Fatty acid synthesis in Bifidobacterium scardovii JCM 12489 = DSM 13734
Subsystem of AGORA 1.03 Bifidobacterium scardovii JCM 12489 = DSM 13734, a genome-scale metabolic model of Bifidobacterium scardovii JCM 12489 = DSM 13734. It holds 117 reactions and 7 genes.

1. 3-hydroxyacyl-[acyl-carrier-protein] dehydratase (n-C12:1), EC 4.2.1.61
   (R)-3-hydroxy-cis-dodec-5-enoyl-[acyl-carrier protein] -> Water + trans-3-cis-5-dodecenoyl-[acyl-carrier protein]  (cytosol)

2. 3-hydroxyacyl-[acyl-carrier-protein] dehydratase (n-C14:1), EC 4.2.1.61
   (R)-3-hydroxy-cis-myristol-7-eoyl-[acyl-carrier protein] -> Water + trans-3-cis-7-myristoleoyl-[acyl-carrier protein]  (cytosol)

3. 3-hydroxyacyl-[acyl-carrier-protein] dehydratase (n-C16:1), EC 4.2.1.61
   (R)-3-hydroxy-cis-palm-9-eoyl-[acyl-carrier protein] -> Water + trans-3-cis-9-palmitoleoyl-[acyl-carrier protein]  (cytosol)

4. 3-hydroxyacyl-[acyl-carrier-protein] dehydratase (n-C18:1), EC 4.2.1.61
   (R)-3-hydroxy-cis-vacc-11-enoyl-[acyl-carrier protein] -> Water + trans-3-cis-11-vacceoyl-[acyl-carrier protein]  (cytosol)

5. 10-methyl-3-oxo-undecanoyl-ACPNADP+ oxidoreductase
   10-methyl-3-oxo-undecanoyl-ACP + proton + Nicotinamide adenine dinucleotide phosphate - reduced <-> 10-methyl-3-hydroxy-undecanoyl-ACP + Nicotinamide adenine dinucleotide phosphate  (cytosol)
   Genes: g.239975.CDS.1231 or g.239975.CDS.1155

6. 12-methyl-3-oxo-tridecanoyl-ACPNADP+ oxidoreductase
   12-methyl-3-oxo-tridecanoyl-ACP + proton + Nicotinamide adenine dinucleotide phosphate - reduced <-> 12-methyl-3-hydroxy-tridecanoyl-ACP + Nicotinamide adenine dinucleotide phosphate  (cytosol)
   Genes: g.239975.CDS.1155 or g.239975.CDS.1231

7. 14-methyl-3-oxo-pentadecanoyl-ACPNADP+ oxidoreductase
   14-methyl-3-oxo-pentadecanoyl-ACP + proton + Nicotinamide adenine dinucleotide phosphate - reduced <-> 14-methyl-3-hydroxy-pentadecanoyl-ACP + Nicotinamide adenine dinucleotide phosphate  (cytosol)
   Genes: g.239975.CDS.1231 or g.239975.CDS.1155

8. 4-methyl-3-oxo-pentanoyl-ACPNADP+ oxidoreductase
   4-methyl-3-oxo-pentanoyl-ACP + proton + Nicotinamide adenine dinucleotide phosphate - reduced <-> 4-methyl-3-hydroxy-pentanoyl-ACP + Nicotinamide adenine dinucleotide phosphate  (cytosol)
   Genes: g.239975.CDS.1231 or g.239975.CDS.1155

9. 6-methyl-3-oxo-heptanoyl-ACPNADP+ oxidoreductase
   6-methyl-3-oxo-heptanoyl-ACP + proton + Nicotinamide adenine dinucleotide phosphate - reduced <-> 6-methyl-3-hydroxy-heptanoyl-ACP + Nicotinamide adenine dinucleotide phosphate  (cytosol)
   Genes: g.239975.CDS.1231 or g.239975.CDS.1155

10. 8-methyl-3-oxo-nonanoyl-ACPNADP+ oxidoreductase
   8-methyl-3-oxo-nonanoyl-ACP + proton + Nicotinamide adenine dinucleotide phosphate - reduced <-> 8-methyl-3-hydroxy-nonanoyl-ACP + Nicotinamide adenine dinucleotide phosphate  (cytosol)
   Genes: g.239975.CDS.1155 or g.239975.CDS.1231

11. fatty-acid--CoA ligase (tetradecanoate)
   ATP + Coenzyme A + tetradecanoate (n-C14:0) <-> AMP + Diphosphate + Tetradecanoyl-CoA (n-C14:0CoA)  (cytosol)
   Genes: g.239975.CDS.1515 or g.239975.CDS.2405 or g.239975.CDS.634 or g.239975.CDS.365

12. fatty-acid--CoA ligase (hexadecanoate), EC 6.2.1.3
   ATP + Coenzyme A + Hexadecanoate (n-C16:0) <-> AMP + Palmitoyl-CoA (n-C16:0CoA) + Diphosphate  (cytosol)
   Genes: g.239975.CDS.1515 or g.239975.CDS.634 or g.239975.CDS.2405 or g.239975.CDS.365

13. Fatty-Acid- Coenzyme A Ligase (Hexadecenoate)
   ATP + Coenzyme A + Hexadecenoate (n-C16:1) <-> AMP + Hexadecenoyl-CoA (n-C16:1CoA) + Diphosphate  (cytosol)
   Genes: g.239975.CDS.634 or g.239975.CDS.2405 or g.239975.CDS.365 or g.239975.CDS.1515

14. fatty-acid--CoA ligase (octadecanoate), EC 6.2.1.3
   ATP + Coenzyme A + octadecanoate (n-C18:0) <-> AMP + Diphosphate + Stearoyl-CoA (n-C18:0CoA)  (cytosol)
   Genes: g.239975.CDS.1515 or g.239975.CDS.365 or g.239975.CDS.2405 or g.239975.CDS.634

15. fatty-acid--CoA ligase (octadecenoate)
   ATP + Coenzyme A + octadecenoate (n-C18:1) <-> AMP + Octadecenoyl-CoA (n-C18:1CoA) + Diphosphate  (cytosol)
   Genes: g.239975.CDS.1515 or g.239975.CDS.2405 or g.239975.CDS.634 or g.239975.CDS.365

16. fatty-acid--CoA ligase (ANTEISO15)
   ATP + Coenzyme A + Fatty acid (Anteiso-C15:0) <-> fa4coa,Anteiso-C15:0 CoA Anteisopentadecanoyl-CoA + AMP + Diphosphate  (cytosol)
   Genes: g.239975.CDS.365 or g.239975.CDS.634 or g.239975.CDS.2405 or g.239975.CDS.1515

17. fatty-acid--CoA ligase (ANTEISO17)
   ATP + Coenzyme A + Fatty acid (Anteiso-C17:0) <-> fa12coa,Anteiso-C17:0 CoA Anteisoheptadecanoyl-CoA + AMP + Diphosphate  (cytosol)
   Genes: g.239975.CDS.365 or g.239975.CDS.2405 or g.239975.CDS.634 or g.239975.CDS.1515

18. fatty-acid--CoA ligase (ISO14)
   ATP + Coenzyme A + Fatty acid (Iso-C14:0) <-> AMP + fa1coa,Iso-C14:0 CoA Isotetradecanoyl-CoA + Diphosphate  (cytosol)
   Genes: g.239975.CDS.2405 or g.239975.CDS.634 or g.239975.CDS.365 or g.239975.CDS.1515

19. fatty-acid--CoA ligase (ISO15)
   ATP + Coenzyme A + Fatty acid (Iso-C15:0) <-> AMP + fa3coa,Iso-C15:0 CoA Isopentadecanoyl-CoA + Diphosphate  (cytosol)
   Genes: g.239975.CDS.365 or g.239975.CDS.2405 or g.239975.CDS.634 or g.239975.CDS.1515

20. fatty-acid--CoA ligase (ISO16)
   ATP + Coenzyme A + Fatty acid (iso-C16:0) <-> AMP + fa6coa,Iso-C16:0 CoA Isohexadecanoyl-CoA + Diphosphate  (cytosol)
   Genes: g.239975.CDS.1515 or g.239975.CDS.365 or g.239975.CDS.634 or g.239975.CDS.2405

21. fatty-acid--CoA ligase (ISO17)
   ATP + Coenzyme A + Fatty acid (Iso-C17:0) <-> AMP + fa11coa, Iso-C17:0 CoA Isoheptadecanoyl-CoA + Diphosphate  (cytosol)
   Genes: g.239975.CDS.1515 or g.239975.CDS.365 or g.239975.CDS.2405 or g.239975.CDS.634

22. 3-hydroxyacyl-CoA dehydrogenase (acetoacetyl-CoA), EC 1.1.1.35
   Acetoacetyl-CoA + proton + Nicotinamide adenine dinucleotide - reduced <-> (S)-3-hydroxybutanoyl-CoA(4-) + Nicotinamide adenine dinucleotide  (cytosol)
   Genes: (g.239975.CDS.1378 and unknown gene) or g.239975.CDS.1378

23. 3-hydroxyacyl-CoA dehydrogenase (3-oxohexanoyl-CoA), EC 1.1.1.211, 1.1.1.35
   3-Oxohexanoyl-CoA + proton + Nicotinamide adenine dinucleotide - reduced <-> (S)-3-Hydroxyhexanoyl-CoA + Nicotinamide adenine dinucleotide  (cytosol)
   Genes: (unknown gene and g.239975.CDS.1378) or g.239975.CDS.1378

24. 3-hydroxyacyl-CoA dehydrogenase (3-oxooctanoyl-CoA), EC 1.1.1.211, 1.1.1.35
   3-Oxooctanoyl-CoA + proton + Nicotinamide adenine dinucleotide - reduced <-> (S)-3-Hydroxyoctanoyl-CoA + Nicotinamide adenine dinucleotide  (cytosol)
   Genes: (g.239975.CDS.1378 and unknown gene) or g.239975.CDS.1378

25. 3-hydroxyacyl-CoA dehydrogenase (3-oxodecanoyl-CoA), EC 1.1.1.211, 1.1.1.35
   3-Oxodecanoyl-CoA + proton + Nicotinamide adenine dinucleotide - reduced <-> (S)-3-Hydroxydecanoyl-CoA + Nicotinamide adenine dinucleotide  (cytosol)
   Genes: (g.239975.CDS.1378 and unknown gene) or g.239975.CDS.1378

26. 3-hydroxyacyl-CoA dehydrogenase (3-oxododecanoyl-CoA), EC 1.1.1.211, 1.1.1.35
   3-Oxododecanoyl-CoA + proton + Nicotinamide adenine dinucleotide - reduced <-> (S)-3-Hydroxydodecanoyl-CoA + Nicotinamide adenine dinucleotide  (cytosol)
   Genes: (g.239975.CDS.1378 and unknown gene) or g.239975.CDS.1378

27. 3-hydroxyacyl-CoA dehydrogenase (3-oxotetradecanoyl-CoA), EC 1.1.1.211, 1.1.1.35
   3-Oxotetradecanoyl-CoA + proton + Nicotinamide adenine dinucleotide - reduced <-> (S)-3-Hydroxytetradecanoyl-CoA + Nicotinamide adenine dinucleotide  (cytosol)
   Genes: (unknown gene and g.239975.CDS.1378) or g.239975.CDS.1378

28. 3-hydroxyacyl-CoA dehydrogenase (3-oxohexadecanoyl-CoA), EC 1.1.1.211, 1.1.1.35
   3-oxopalmitoyl-CoA(4-) + proton + Nicotinamide adenine dinucleotide - reduced <-> (S)-3-Hydroxyhexadecanoyl-CoA + Nicotinamide adenine dinucleotide  (cytosol)
   Genes: (g.239975.CDS.1378 and unknown gene) or g.239975.CDS.1378

29. 3-hydroxyacyl-CoA dehydrogenase (2-Methylacetoacetyl-CoA), EC 1.1.1.178, 1.1.1.35
   (2S,3S)-3-hydroxy-2-methylbutanoyl-CoA(4-) + Nicotinamide adenine dinucleotide <-> 2-methylacetoacetyl-CoA(4-) + proton + Nicotinamide adenine dinucleotide - reduced  (cytosol)
   Genes: (g.239975.CDS.1378 and unknown gene) or g.239975.CDS.1378

30. 3-hydroxyadipyl-CoA dehydrogenase (NADH), EC 1.1.1.157, 1.1.1.35
   (3S)-3-Hydroxyadipyl-CoA + Nicotinamide adenine dinucleotide -> proton + Nicotinamide adenine dinucleotide - reduced + 3-Oxoadipyl-CoA  (cytosol)
   Genes: (g.239975.CDS.1378 and unknown gene) or g.239975.CDS.1378

31. 3-hydroxyacyl-[acyl-carrier-protein] dehydratase (n-C10:0), EC 2.3.1.-, 2.3.1.85, 2.3.1.86
   (R)-3-Hydroxydecanoyl-[acyl-carrier protein] -> Water + trans-Dec-2-enoyl-[acyl-carrier protein]  (cytosol)

32. enoyl-[acyl-carrier-protein] reductase (NADH) (n-C10:0), EC 2.3.1.-
   proton + Nicotinamide adenine dinucleotide - reduced + trans-Dec-2-enoyl-[acyl-carrier protein] -> Decanoyl-ACP (n-C10:0ACP) + Nicotinamide adenine dinucleotide  (cytosol)

33. 3-oxoacyl-[acyl-carrier-protein] synthase (n-C12:0), EC 2.3.1.86
   Decanoyl-ACP (n-C10:0ACP) + proton + Malonyl-[acyl-carrier protein] -> 3-Oxododecanoyl-[acyl-carrier protein] + acyl carrier protein + carbon dioxide  (cytosol)

34. 3-oxoacyl-[acyl-carrier-protein] reductase (n-C12:0), EC 1.1.1.100, 2.3.1.-, 2.3.1.85
   3-Oxododecanoyl-[acyl-carrier protein] + proton + Nicotinamide adenine dinucleotide phosphate - reduced <-> (R)-3-Hydroxydodecanoyl-[acyl-carrier protein] + Nicotinamide adenine dinucleotide phosphate  (cytosol)
   Genes: g.239975.CDS.1231 or g.239975.CDS.1155

35. 3-hydroxyacyl-[acyl-carrier-protein] dehydratase (n-C12:0), EC 2.3.1.-, 2.3.1.85, 2.3.1.86
   (R)-3-Hydroxydodecanoyl-[acyl-carrier protein] -> Water + trans-Dodec-2-enoyl-[acyl-carrier protein]  (cytosol)

36. enoyl-[acyl-carrier-protein] reductase (NADH) (n-C12:0), EC 2.3.1.-
   proton + Nicotinamide adenine dinucleotide - reduced + trans-Dodec-2-enoyl-[acyl-carrier protein] -> Dodecanoyl-ACP (n-C12:0ACP) + Nicotinamide adenine dinucleotide  (cytosol)

37. 3-oxoacyl-[acyl-carrier-protein] synthase (n-C14:0), EC 2.3.1.86
   Dodecanoyl-ACP (n-C12:0ACP) + proton + Malonyl-[acyl-carrier protein] -> 3-Oxotetradecanoyl-[acyl-carrier protein] + acyl carrier protein + carbon dioxide  (cytosol)
   Genes: unknown gene

38. 3-oxoacyl-[acyl-carrier-protein] reductase (n-C14:0), EC 1.1.1.100, 2.3.1.-, 2.3.1.85
   3-Oxotetradecanoyl-[acyl-carrier protein] + proton + Nicotinamide adenine dinucleotide phosphate - reduced <-> (R)-3-Hydroxytetradecanoyl-[acyl-carrier protein] + Nicotinamide adenine dinucleotide phosphate  (cytosol)
   Genes: g.239975.CDS.1231 or g.239975.CDS.1155

39. 3-hydroxyacyl-[acyl-carrier-protein] dehydratase (n-C14:0), EC 2.3.1.-, 2.3.1.85, 2.3.1.86
   (R)-3-Hydroxytetradecanoyl-[acyl-carrier protein] -> Water + trans-Tetradec-2-enoyl-[acyl-carrier protein]  (cytosol)

40. enoyl-[acyl-carrier-protein] reductase (NADH) (n-C14:0), EC 2.3.1.-
   proton + Nicotinamide adenine dinucleotide - reduced + trans-Tetradec-2-enoyl-[acyl-carrier protein] -> Myristoyl-ACP (n-C14:0ACP) + Nicotinamide adenine dinucleotide  (cytosol)

41. 3-oxoacyl-[acyl-carrier-protein] synthase (n-C16:0), EC 2.3.1.86
   proton + Malonyl-[acyl-carrier protein] + Myristoyl-ACP (n-C14:0ACP) -> 3-Oxohexadecanoyl-[acyl-carrier protein] + acyl carrier protein + carbon dioxide  (cytosol)

42. 3-oxoacyl-[acyl-carrier-protein] reductase (n-C16:0), EC 1.1.1.100, 2.3.1.-, 2.3.1.85
   3-Oxohexadecanoyl-[acyl-carrier protein] + proton + Nicotinamide adenine dinucleotide phosphate - reduced <-> R-3-hydroxypalmitoyl-[acyl-carrier protein] + Nicotinamide adenine dinucleotide phosphate  (cytosol)
   Genes: g.239975.CDS.1231 or g.239975.CDS.1155

43. 3-hydroxyacyl-[acyl-carrier-protein] dehydratase (n-C16:0), EC 2.3.1.-, 2.3.1.85, 2.3.1.86
   R-3-hydroxypalmitoyl-[acyl-carrier protein] -> Water + trans-Hexadec-2-enoyl-[acyl-carrier protein]  (cytosol)

44. enoyl-[acyl-carrier-protein] reductase (NADH) (n-C16:0), EC 1.3.1.9
   proton + Nicotinamide adenine dinucleotide - reduced + trans-Hexadec-2-enoyl-[acyl-carrier protein] -> Nicotinamide adenine dinucleotide + Palmitoyl-ACP (n-C16:0ACP)  (cytosol)

45. 3-oxoacyl-[acyl-carrier-protein] synthase (n-C18:0), EC 2.3.1.41
   proton + Malonyl-[acyl-carrier protein] + Palmitoyl-ACP (n-C16:0ACP) -> 3-Oxooctadecanoyl-[acyl-carrier protein] + acyl carrier protein + carbon dioxide  (cytosol)

46. 3-oxoacyl-[acyl-carrier-protein] reductase (n-C18:0), EC 1.1.1.100
   3-Oxooctadecanoyl-[acyl-carrier protein] + proton + Nicotinamide adenine dinucleotide phosphate - reduced <-> (R)-3-Hydroxyoctadecanoyl-[acyl-carrier protein] + Nicotinamide adenine dinucleotide phosphate  (cytosol)
   Genes: g.239975.CDS.1231 or g.239975.CDS.1155

47. 3-hydroxyacyl-[acyl-carrier-protein] dehydratase (n-C18:0), EC 2.3.1.-, 4.2.1.-, 4.2.1.61
   (R)-3-Hydroxyoctadecanoyl-[acyl-carrier protein] -> Water + trans-octadec-2-enoyl-[acyl-carrier protein]  (cytosol)

48. enoyl-[acyl-carrier-protein] reductase (NADH) (n-C18:0), EC 1.3.1.9
   proton + Nicotinamide adenine dinucleotide - reduced + trans-octadec-2-enoyl-[acyl-carrier protein] -> Nicotinamide adenine dinucleotide + Octadecanoyl-ACP (n-C18:0ACP)  (cytosol)

49. acyl-[acyl-carrier-protein] synthetase  (n-C18:0), EC 6.2.1.20
   acyl carrier protein + ATP + octadecanoate (n-C18:0) -> AMP + Octadecanoyl-ACP (n-C18:0ACP) + Diphosphate  (cytosol)

50. acyl-[acyl-carrier-protein] synthetase  (n-C12:0), EC 6.2.1.
   acyl carrier protein + ATP + laurate -> AMP + Dodecanoyl-ACP (n-C12:0ACP) + Diphosphate  (cytosol)

51. Fatty-acyl-ACP synthase (n-C14:0ACP), reversed
   acyl carrier protein + carbon dioxide + Water + Myristoyl-ACP (n-C14:0ACP) + 2 Nicotinamide adenine dinucleotide phosphate -> Dodecanoyl-ACP (n-C12:0ACP) + 3 proton + Malonyl-[acyl-carrier protein] + 2 Nicotinamide adenine dinucleotide phosphate - reduced  (cytosol)
   Genes: unknown gene

52. 3-oxoacyl-[acyl-carrier-protein] synthase (n-C10:0), EC 2.3.1.86
   proton + Malonyl-[acyl-carrier protein] + Octanoyl-ACP (n-C8:0ACP) -> 3-Oxodecanoyl-[acyl-carrier protein] + acyl carrier protein + carbon dioxide  (cytosol)

53. 3-oxoacyl-[acyl-carrier-protein] reductase (n-C10:0), EC 1.1.1.100, 2.3.1.-, 2.3.1.85
   3-Oxodecanoyl-[acyl-carrier protein] + proton + Nicotinamide adenine dinucleotide phosphate - reduced <-> (R)-3-Hydroxydecanoyl-[acyl-carrier protein] + Nicotinamide adenine dinucleotide phosphate  (cytosol)
   Genes: g.239975.CDS.1231 or g.239975.CDS.1155

54. 10-methyl-dodecanoyl-ACPmalonyl-[acyl-carrier-protein] C-acyltransferase (decarboxylating)
   10-methyl-dodecanoyl-ACP + proton + Malonyl-[acyl-carrier protein] -> 12-methyl-3-oxo-tetra-decanoyl-ACP + acyl carrier protein + carbon dioxide  (cytosol)
   Genes: unknown gene

55. 12-methyl-3-oxo-tetra-decanoyl-ACPNADP+ oxidoreductase
   12-methyl-3-oxo-tetra-decanoyl-ACP + proton + Nicotinamide adenine dinucleotide phosphate - reduced <-> 12-methyl-3-hydroxy-tetra-decanoyl-ACP + Nicotinamide adenine dinucleotide phosphate  (cytosol)
   Genes: g.239975.CDS.1231 or g.239975.CDS.1155

56. 12-methyl-3-hydroxy-tetra-decanoyl-ACP hydro-lyase
   12-methyl-3-hydroxy-tetra-decanoyl-ACP -> 12-methyl-trans-tetra-dec-2-enoyl-ACP + Water  (cytosol)
   Genes: unknown gene

57. 12-methyl-trans-tetra-dec-2-enoyl-ACPNAD+ oxidoreductase (A-specific)
   12-methyl-trans-tetra-dec-2-enoyl-ACP + proton + Nicotinamide adenine dinucleotide - reduced -> 12-methyl-tetra-decanoyl-ACP + Nicotinamide adenine dinucleotide  (cytosol)
   Genes: unknown gene

58. 12-methyl-tetra-decanoyl-ACPmalonyl-[acyl-carrier-protein] C-acyltransferase (decarboxylating)
   12-methyl-tetra-decanoyl-ACP + proton + Malonyl-[acyl-carrier protein] -> 14-methyl-3-oxo-hexa-decanoyl-ACP + acyl carrier protein + carbon dioxide  (cytosol)
   Genes: unknown gene

59. 14-methyl-3-oxo-hexa-decanoyl-ACPNADP+ oxidoreductase
   14-methyl-3-oxo-hexa-decanoyl-ACP + proton + Nicotinamide adenine dinucleotide phosphate - reduced <-> 14-methyl-3-hydroxy-hexa-decanoyl-ACP + Nicotinamide adenine dinucleotide phosphate  (cytosol)
   Genes: g.239975.CDS.1231 or g.239975.CDS.1155

60. 14-methyl-3-hydroxy-hexa-decanoyl-ACP hydro-lyase
   14-methyl-3-hydroxy-hexa-decanoyl-ACP -> 14-methyl-trans-hexa-dec-2-enoyl-ACP + Water  (cytosol)
   Genes: unknown gene

61. 14mtpalm2eACP[c][e]:nad[c]P+ oxidoreductase (A-specific)
   14-methyl-trans-hexa-dec-2-enoyl-ACP + proton + Nicotinamide adenine dinucleotide phosphate - reduced -> 14-methyl-hexa-decanoyl-ACP + Nicotinamide adenine dinucleotide phosphate  (cytosol)
   Genes: unknown gene

62. 11-methyl-dodecanoyl-ACPmalonyl-[acyl-carrier-protein] C-acyltransferase (decarboxylating)
   11-methyl-dodecanoyl-ACP + proton + Malonyl-[acyl-carrier protein] -> 13-methyl-3-oxo-tetra-decanoyl-ACP + acyl carrier protein + carbon dioxide  (cytosol)
   Genes: unknown gene

63. 13-methyl-3-oxo-tetra-decanoyl-ACPNADP+ oxidoreductase
   13-methyl-3-oxo-tetra-decanoyl-ACP + proton + Nicotinamide adenine dinucleotide phosphate - reduced <-> 13-methyl-3-hydroxy-tetra-decanoyl-ACP + Nicotinamide adenine dinucleotide phosphate  (cytosol)
   Genes: g.239975.CDS.1155 or g.239975.CDS.1231

64. 13-methyl-3-hydroxy-tetra-decanoyl-ACP hydro-lyase
   13-methyl-3-hydroxy-tetra-decanoyl-ACP -> 13-methyl-trans-tetra-dec-2-enoyl-ACP + Water  (cytosol)
   Genes: unknown gene

65. 13-methyl-trans-tetra-dec-2-enoyl-ACPNAD+ oxidoreductase (A-specific)
   13-methyl-trans-tetra-dec-2-enoyl-ACP + proton + Nicotinamide adenine dinucleotide - reduced -> 13-methyl-tetra-decanoyl-ACP + Nicotinamide adenine dinucleotide  (cytosol)
   Genes: unknown gene

66. 13-methyl-tetra-decanoyl-ACPmalonyl-[acyl-carrier-protein] C-acyltransferase (decarboxylating)
   13-methyl-tetra-decanoyl-ACP + proton + Malonyl-[acyl-carrier protein] -> 15-methyl-3-oxo-hexa-decanoyl-ACP + acyl carrier protein + carbon dioxide  (cytosol)
   Genes: unknown gene

67. 15-methyl-3-oxo-hexa-decanoyl-ACPNADP+ oxidoreductase
   15-methyl-3-oxo-hexa-decanoyl-ACP + proton + Nicotinamide adenine dinucleotide phosphate - reduced <-> 15-methyl-3-hydroxy-hexa-decanoyl-ACP + Nicotinamide adenine dinucleotide phosphate  (cytosol)
   Genes: g.239975.CDS.1231 or g.239975.CDS.1155

68. 15-methyl-3-hydroxy-hexa-decanoyl-ACP hydro-lyase
   15-methyl-3-hydroxy-hexa-decanoyl-ACP -> 15-methyl-trans-hexa-dec-2-enoyl-ACP + Water  (cytosol)
   Genes: unknown gene

69. 15mtpalm2eACP[c][e]:nad[c]P+ oxidoreductase (A-specific)
   15-methyl-trans-hexa-dec-2-enoyl-ACP + proton + Nicotinamide adenine dinucleotide phosphate - reduced -> 15-methyl-hexa-decanoyl-ACP + Nicotinamide adenine dinucleotide phosphate  (cytosol)
   Genes: unknown gene

70. 3-oxoacyl-[acyl-carrier-protein] synthase (n-C12:1), EC 2.3.1.41
   cis-dec-3-enoyl-[acyl-carrier protein] (n-C10:1) + proton + Malonyl-[acyl-carrier protein] -> 3-oxo-cis-dodec-5-enoyl-[acyl-carrier protein] + acyl carrier protein + carbon dioxide  (cytosol)

71. 3-oxoacyl-[acyl-carrier-protein] synthase (n-C14:1), EC 2.3.1.41
   cis-dodec-5-enoyl-[acyl-carrier protein] (n-C12:1) + proton + Malonyl-[acyl-carrier protein] -> 3-oxo-cis-myristol-7-eoyl-[acyl-carrier protein] + acyl carrier protein + carbon dioxide  (cytosol)

72. 3-oxoacyl-[acyl-carrier-protein] synthase (n-C16:1), EC 2.3.1.41
   proton + Malonyl-[acyl-carrier protein] + cis-tetradec-7-enoyl-[acyl-carrier protein] (n-C14:1) -> 3-oxo-cis-palm-9-eoyl-[acyl-carrier protein] + acyl carrier protein + carbon dioxide  (cytosol)

73. 3-oxoacyl-[acyl-carrier-protein] synthase (n-C18:1), EC 2.3.1.179
   proton + cis-hexadec-9-enoyl-[acyl-carrier protein] (n-C16:1) + Malonyl-[acyl-carrier protein] -> 3-oxo-cis-vacc-11-enoyl-[acyl-carrier protein] + acyl carrier protein + carbon dioxide  (cytosol)

74. 3-methylbutanoyl-ACPmalonyl-[acyl-carrier-protein] C-acyltransferase (decarboxylating)
   3-methylbutanoyl-ACP,isovaleryl-ACP + proton + Malonyl-[acyl-carrier protein] -> 5-methyl-3-oxo-hexanoyl-ACP + acyl carrier protein + carbon dioxide  (cytosol)
   Genes: unknown gene

75. 5-methyl-3-oxo-hexanoyl-ACPNADP+ oxidoreductase
   5-methyl-3-oxo-hexanoyl-ACP + proton + Nicotinamide adenine dinucleotide phosphate - reduced <-> 5-methyl-3-hydroxy-hexanoyl-ACP + Nicotinamide adenine dinucleotide phosphate  (cytosol)
   Genes: g.239975.CDS.1231 or g.239975.CDS.1155

76. 5-methyl-3-hydroxy-hexanoyl-ACP hydro-lyase
   5-methyl-3-hydroxy-hexanoyl-ACP -> 5-methyl-trans-hex-2-enoyl-ACP + Water  (cytosol)
   Genes: unknown gene

77. 5mthex2eACP[c][e]:nad[c]P+ oxidoreductase (A-specific)
   5-methyl-trans-hex-2-enoyl-ACP + proton + Nicotinamide adenine dinucleotide phosphate - reduced -> 5-methyl-hexanoyl-ACP + Nicotinamide adenine dinucleotide phosphate  (cytosol)
   Genes: unknown gene

78. 5-methyl-hexanoyl-ACPmalonyl-[acyl-carrier-protein] C-acyltransferase (decarboxylating)
   5-methyl-hexanoyl-ACP + proton + Malonyl-[acyl-carrier protein] -> 7-methyl-3-oxo-octanoyl-ACP + acyl carrier protein + carbon dioxide  (cytosol)
   Genes: unknown gene

79. 7-methyl-3-oxo-octanoyl-ACPNADP+ oxidoreductase
   7-methyl-3-oxo-octanoyl-ACP + proton + Nicotinamide adenine dinucleotide phosphate - reduced <-> 7-methyl-3-hydroxy-octanoyl-ACP + Nicotinamide adenine dinucleotide phosphate  (cytosol)
   Genes: g.239975.CDS.1155 or g.239975.CDS.1231

80. 7-methyl-3-hydroxy-octanoyl-ACP hydro-lyase
   7-methyl-3-hydroxy-octanoyl-ACP -> 7-methyl-trans-oct-2-enoyl-ACP + Water  (cytosol)
   Genes: unknown gene

81. 7mtoct2eACP[c][e]:nad[c]P+ oxidoreductase (A-specific)
   7-methyl-trans-oct-2-enoyl-ACP + proton + Nicotinamide adenine dinucleotide phosphate - reduced -> 7-methyl-octanoyl-ACP + Nicotinamide adenine dinucleotide phosphate  (cytosol)
   Genes: unknown gene

82. 7-methyl-octanoyl-ACPmalonyl-[acyl-carrier-protein] C-acyltransferase (decarboxylating)
   7-methyl-octanoyl-ACP + proton + Malonyl-[acyl-carrier protein] -> 9-methyl-3-oxo-decanoyl-ACP + acyl carrier protein + carbon dioxide  (cytosol)
   Genes: unknown gene

83. 9-methyl-3-oxo-decanoyl-ACPNADP+ oxidoreductase
   9-methyl-3-oxo-decanoyl-ACP + proton + Nicotinamide adenine dinucleotide phosphate - reduced <-> 9-methyl-3-hydroxy-decanoyl-ACP + Nicotinamide adenine dinucleotide phosphate  (cytosol)
   Genes: g.239975.CDS.1155 or g.239975.CDS.1231

84. 9-methyl-3-hydroxy-decanoyl-ACP hydro-lyase
   9-methyl-3-hydroxy-decanoyl-ACP -> 9-methyl-trans-dec-2-enoyl-ACP + Water  (cytosol)
   Genes: unknown gene

85. 9-methyl-trans-dec-2-enoyl-ACPNAD+ oxidoreductase (A-specific)
   9-methyl-trans-dec-2-enoyl-ACP + proton + Nicotinamide adenine dinucleotide - reduced -> 9-methyl-decanoyl-ACP + Nicotinamide adenine dinucleotide  (cytosol)
   Genes: unknown gene

86. 9-methyl-decanoyl-ACPmalonyl-[acyl-carrier-protein] C-acyltransferase (decarboxylating)
   9-methyl-decanoyl-ACP + proton + Malonyl-[acyl-carrier protein] -> 11-methyl-3-oxo-dodecanoyl-ACP + acyl carrier protein + carbon dioxide  (cytosol)
   Genes: unknown gene

87. 11-methyl-3-oxo-dodecanoyl-ACPNADP+ oxidoreductase
   11-methyl-3-oxo-dodecanoyl-ACP + proton + Nicotinamide adenine dinucleotide phosphate - reduced <-> 11-methyl-3-hydroxy-dodecanoyl-ACP + Nicotinamide adenine dinucleotide phosphate  (cytosol)
   Genes: g.239975.CDS.1155 or g.239975.CDS.1231

88. 11-methyl-3-hydroxy-dodecanoyl-ACP hydro-lyase
   11-methyl-3-hydroxy-dodecanoyl-ACP -> 11-methyl-trans-dodec-2-enoyl-ACP + Water  (cytosol)
   Genes: unknown gene

89. 11-methyl-trans-dodec-2-enoyl-ACPNAD+ oxidoreductase (A-specific)
   11-methyl-trans-dodec-2-enoyl-ACP + proton + Nicotinamide adenine dinucleotide - reduced -> 11-methyl-dodecanoyl-ACP + Nicotinamide adenine dinucleotide  (cytosol)
   Genes: unknown gene

90. 4-methyl-3-oxo-hexanoyl-ACPmalonyl-[acyl-carrier-protein] C-acyltransferase (decarboxylating)
   2-methylbutanoyl-ACP,2-methylbutyryl-ACP + proton + Malonyl-[acyl-carrier protein] -> 4-methyl-3-oxo-hexanoyl-ACP + acyl carrier protein + carbon dioxide  (cytosol)
   Genes: unknown gene

91. 4-methyl-3-oxo-hexanoyl-ACPNADP+ oxidoreductase
   4-methyl-3-oxo-hexanoyl-ACP + proton + Nicotinamide adenine dinucleotide phosphate - reduced <-> 4-methyl-3-hydroxy-hexanoyl-ACP + Nicotinamide adenine dinucleotide phosphate  (cytosol)
   Genes: g.239975.CDS.1155 or g.239975.CDS.1231

92. 4-methyl-3-hydroxy-hexanoyl-ACP hydro-lyase
   4-methyl-3-hydroxy-hexanoyl-ACP -> 4-methyl-trans-hex-2-enoyl-ACP + Water  (cytosol)
   Genes: unknown gene

93. 4mthex2eACP[c][e]:nad[c]P+ oxidoreductase (A-specific)
   4-methyl-trans-hex-2-enoyl-ACP + proton + Nicotinamide adenine dinucleotide phosphate - reduced -> 4-methyl-hexanoyl-ACP + Nicotinamide adenine dinucleotide phosphate  (cytosol)
   Genes: unknown gene

94. 4-methyl-hexanoyl-ACPmalonyl-[acyl-carrier-protein] C-acyltransferase (decarboxylating)
   4-methyl-hexanoyl-ACP + proton + Malonyl-[acyl-carrier protein] -> 6-methyl-3-oxo-octanoyl-ACP + acyl carrier protein + carbon dioxide  (cytosol)
   Genes: unknown gene

95. 6-methyl-3-oxo-octanoyl-ACPNADP+ oxidoreductase
   6-methyl-3-oxo-octanoyl-ACP + proton + Nicotinamide adenine dinucleotide phosphate - reduced <-> 6-methyl-3-hydroxy-octanoyl-ACP + Nicotinamide adenine dinucleotide phosphate  (cytosol)
   Genes: g.239975.CDS.1231 or g.239975.CDS.1155

96. 6-methyl-3-hydroxy-octanoyl-ACP hydro-lyase
   6-methyl-3-hydroxy-octanoyl-ACP -> 6-methyl-trans-oct-2-enoyl-ACP + Water  (cytosol)
   Genes: unknown gene

97. 6-methyl-trans-oct-2-enoyl-ACPNAD+ oxidoreductase (A-specific)
   6-methyl-trans-oct-2-enoyl-ACP + proton + Nicotinamide adenine dinucleotide - reduced -> 6-methyl-octanoyl-ACP + Nicotinamide adenine dinucleotide  (cytosol)
   Genes: unknown gene

98. 6-methyl-octanoyl-ACPmalonyl-[acyl-carrier-protein] C-acyltransferase (decarboxylating)
   6-methyl-octanoyl-ACP + proton + Malonyl-[acyl-carrier protein] -> 8-methyl-3-oxo-decanoyl-ACP + acyl carrier protein + carbon dioxide  (cytosol)
   Genes: unknown gene

99. 8-methyl-3-oxo-decanoyl-ACPNADP+ oxidoreductase
   8-methyl-3-oxo-decanoyl-ACP + proton + Nicotinamide adenine dinucleotide phosphate - reduced <-> 8-methyl-3-hydroxy-decanoyl-ACP + Nicotinamide adenine dinucleotide phosphate  (cytosol)
   Genes: g.239975.CDS.1155 or g.239975.CDS.1231

100. 8-methyl-3-hydroxy-decanoyl-ACP hydro-lyase
   8-methyl-3-hydroxy-decanoyl-ACP -> 8-methyl-trans-dec-2-enoyl-ACP + Water  (cytosol)
   Genes: unknown gene

101. 8-methyl-trans-dec-2-enoyl-ACPNAD+ oxidoreductase (A-specific)
   8-methyl-trans-dec-2-enoyl-ACP + proton + Nicotinamide adenine dinucleotide - reduced -> 8-methyl-decanoyl-ACP + Nicotinamide adenine dinucleotide  (cytosol)
   Genes: unknown gene

102. 8-methyl-decanoyl-ACPmalonyl-[acyl-carrier-protein] C-acyltransferase (decarboxylating)
   8-methyl-decanoyl-ACP + proton + Malonyl-[acyl-carrier protein] -> 10-methyl-3-oxo-dodecanoyl-ACP + acyl carrier protein + carbon dioxide  (cytosol)
   Genes: unknown gene

103. 10-methyl-3-oxo-dodecanoyl-ACPNADP+ oxidoreductase
   10-methyl-3-oxo-dodecanoyl-ACP + proton + Nicotinamide adenine dinucleotide phosphate - reduced <-> 10-methyl-3-hydroxy-dodecanoyl-ACP + Nicotinamide adenine dinucleotide phosphate  (cytosol)
   Genes: g.239975.CDS.1231 or g.239975.CDS.1155

104. 10-methyl-3-hydroxy-dodecanoyl-ACP hydro-lyase
   10-methyl-3-hydroxy-dodecanoyl-ACP -> 10-methyl-trans-dodec-2-enoyl-ACP + Water  (cytosol)
   Genes: unknown gene

105. 10-methyl-trans-dodec-2-enoyl-ACPNAD+ oxidoreductase (A-specific)
   10-methyl-trans-dodec-2-enoyl-ACP + proton + Nicotinamide adenine dinucleotide - reduced -> 10-methyl-dodecanoyl-ACP + Nicotinamide adenine dinucleotide  (cytosol)
   Genes: unknown gene

106. 3-oxoacyl-[acyl-carrier-protein] synthase (n-C6:0), EC 2.3.1.86
   Butyryl-ACP (n-C4:0ACP) + proton + Malonyl-[acyl-carrier protein] -> 3-Oxohexanoyl-[acyl-carrier protein] + acyl carrier protein + carbon dioxide  (cytosol)

107. 3-oxoacyl-[acyl-carrier-protein] reductase (n-C6:0), EC 1.1.1.100, 2.3.1.-, 2.3.1.85
   3-Oxohexanoyl-[acyl-carrier protein] + proton + Nicotinamide adenine dinucleotide phosphate - reduced <-> (R)-3-Hydroxyhexanoyl-[acyl-carrier protein] + Nicotinamide adenine dinucleotide phosphate  (cytosol)
   Genes: g.239975.CDS.1155 or g.239975.CDS.1231

108. 3-hydroxyacyl-[acyl-carrier-protein] dehydratase (n-C6:0), EC 2.3.1.-, 2.3.1.85, 2.3.1.86
   (R)-3-Hydroxyhexanoyl-[acyl-carrier protein] -> Water + trans-Hex-2-enoyl-[acyl-carrier protein]  (cytosol)

109. enoyl-[acyl-carrier-protein] reductase (NADH) (n-C6:0), EC 2.3.1.-
   proton + Nicotinamide adenine dinucleotide - reduced + trans-Hex-2-enoyl-[acyl-carrier protein] -> Hexanoyl-ACP (n-C6:0ACP) + Nicotinamide adenine dinucleotide  (cytosol)

110. 3-oxoacyl-[acyl-carrier-protein] synthase (n-C8:0), EC 2.3.1.86
   proton + Hexanoyl-ACP (n-C6:0ACP) + Malonyl-[acyl-carrier protein] -> 3-Oxooctanoyl-[acyl-carrier protein] + acyl carrier protein + carbon dioxide  (cytosol)

111. 3-oxoacyl-[acyl-carrier-protein] reductase (n-C8:0), EC 1.1.1.100, 2.3.1.-, 2.3.1.85
   3-Oxooctanoyl-[acyl-carrier protein] + proton + Nicotinamide adenine dinucleotide phosphate - reduced <-> (R)-3-Hydroxyoctanoyl-[acyl-carrier protein] + Nicotinamide adenine dinucleotide phosphate  (cytosol)
   Genes: g.239975.CDS.1231 or g.239975.CDS.1155

112. 3-hydroxyacyl-[acyl-carrier-protein] dehydratase (n-C8:0), EC 2.3.1.-, 2.3.1.85, 2.3.1.86
   (R)-3-Hydroxyoctanoyl-[acyl-carrier protein] -> Water + trans-Oct-2-enoyl-[acyl-carrier protein]  (cytosol)

113. enoyl-[acyl-carrier-protein] reductase (NADH) (n-C8:0), EC 2.3.1.-
   proton + Nicotinamide adenine dinucleotide - reduced + trans-Oct-2-enoyl-[acyl-carrier protein] -> Nicotinamide adenine dinucleotide + Octanoyl-ACP (n-C8:0ACP)  (cytosol)

114. beta-ketoacyl-ACP synthase, EC 2.3.1.-, 2.3.1.179, 2.3.1.180
   Acetyl-ACP + proton + Malonyl-[acyl-carrier protein] -> acyl carrier protein + Acetoacetyl-ACP + carbon dioxide  (cytosol)

115. 3-oxoacyl-[acyl-carrier-protein] reductase (n-C4:0), EC 1.1.1.100
   Acetoacetyl-ACP + proton + Nicotinamide adenine dinucleotide phosphate - reduced <-> (3R)-3-Hydroxyacyl-[acyl-carrier protein] + Nicotinamide adenine dinucleotide phosphate  (cytosol)
   Genes: g.239975.CDS.1155 or g.239975.CDS.1231

116. 3-hydroxyacyl-[acyl-carrier-protein] dehydratase (n-C4:0), EC 4.2.1.58
   (3R)-3-Hydroxyacyl-[acyl-carrier protein] -> But-2-enoyl-[acyl-carrier protein] + Water  (cytosol)

117. enoyl-[acyl-carrier-protein] reductase (NADH) (n-C4:0), EC 2.3.1.-
   But-2-enoyl-[acyl-carrier protein] + proton + Nicotinamide adenine dinucleotide - reduced -> Butyryl-ACP (n-C4:0ACP) + Nicotinamide adenine dinucleotide  (cytosol)

Genes: g.239975.CDS.1231, g.239975.CDS.1155, g.239975.CDS.1515, g.239975.CDS.2405, g.239975.CDS.634, g.239975.CDS.365, g.239975.CDS.1378